Methane metabolism in Sideroxydans lithotrophicus (strain ES-1)
Subsystem of Path2Models BMID000000140387, a genome-scale metabolic model of Sideroxydans lithotrophicus (strain ES-1). It holds 23 reactions and 42 genes.
The model assigns no subsystems; reactions are grouped by the KEGG pathway of their KEGG reaction, so a group may be only a fragment of its pathway. Arrows are two-way because the pipeline did not curate directions.

1. D-fructose-1,6-bisphosphate D-glyceraldehyde-3-phosphate-lyase (glycerone-phosphate-forming), EC 4.1.2.13
   D-fructofuranose 1,6-bisphosphate(4-) ⇌ D-glyceraldehyde 3-phosphate + glycerone phosphate  (intracellular)
   Genes: Slit_0018 or Slit_0992 or Slit_1450 or MetaCyc_GH9F_18_MONOMER or MetaCyc_GH9F_1471_MONOMER

2. ATP:D-fructose-6-phosphate 1-phosphotransferase, EC 2.7.1.11
   H(+) + D-fructofuranose 1,6-bisphosphate(4-) + ADP ⇌ ATP + beta-D-fructofuranose 6-phosphate(2-)  (intracellular)
   Genes: Slit_1358 or Slit_0025 or MetaCyc_GH9F_1378_MONOMER

3. D-Fructose-1,6-bisphosphate 1-phosphohydrolase, EC 3.1.3.11
   H2O + D-fructofuranose 1,6-bisphosphate(4-) ⇌ beta-D-fructofuranose 6-phosphate(2-) + phosphate  (intracellular)
   Genes: Slit_0025 or Slit_1358 or MetaCyc_GH9F_25_MONOMER

4. (S)-malate:NAD+ oxidoreductase, EC 1.1.1.299, 1.1.1.37, 1.1.1.38
   H(+) + NADH(2-) + oxaloacetate ⇌ NAD(+) + (S)-malate  (intracellular)
   Genes: Slit_1842 or MetaCyc_GH9F_455_MONOMER

5. 3-Phospho-D-glycerate:NAD+ 2-oxidoreductase, EC 1.1.1.95
   H(+) + NADH(2-) + 3-phospho-hydroxypyruvate ⇌ 3-phospho-D-glycerate + NAD(+)  (intracellular)
   Genes: Slit_2066 or MetaCyc_GH9F_2110_MONOMER

6. 2-Phospho-D-glycerate 2,3-phosphomutase, EC 5.4.2.1, 5.4.2.4
   3-phospho-D-glycerate ⇌ 2-phospho-D-glycerate  (intracellular)
   Genes: Slit_2620 or MetaCyc_GH9F_1423_MONOMER or MetaCyc_GH9F_2671_MONOMER

7. 2-phospho-D-glycerate hydro-lyase (phosphoenolpyruvate-forming), EC 4.2.1.11
   H2O + phosphoenolpyruvate ⇌ 2-phospho-D-glycerate  (intracellular)
   Genes: Slit_1884 or MetaCyc_GH9F_1923_MONOMER

8. D-Glycerate:NAD+ 2-oxidoreductase, EC 1.1.1.26, 1.1.1.29, 1.1.1.79, 1.1.1.81
   H(+) + NADH(2-) + 3-hydroxypyruvate ⇌ D-glycerate + NAD(+)  (intracellular)
   Genes: Slit_1785

9. methanol:NAD+ oxidoreductase, EC 1.1.1.244
   H(+) + NADH(2-) + formaldehyde ⇌ methanol + NAD(+)  (intracellular)
   Genes: Slit_0713

10. Methanol:oxygen oxidereductase, EC 1.1.3.13
   hydrogen peroxide + formaldehyde ⇌ methanol + dioxygen  (intracellular)
   Genes: Slit_0713

11. methanol:ferricytochrome-c oxidoreductase, EC 1.1.2.7
   2 H(+) + 2 ferrocytochrome c + formaldehyde ⇌ methanol + 2 ferricytochrome c  (intracellular)
   Genes: Slit_0713

12. 3-Phosphoserine:2-oxoglutarate aminotransferase, EC 2.6.1.52
   2-oxoglutarate + O-phospho-L-serine ⇌ 3-phospho-hydroxypyruvate + L-glutamate  (intracellular)
   Genes: Slit_2067 or Slit_2537 or MetaCyc_GH9F_2111_MONOMER or MetaCyc_GH9F_2587_MONOMER

13. O-phospho-L-serine phosphohydrolase, EC 3.1.3.2, 3.1.3.26, 3.1.3.3, 3.1.3.8
   H2O + O-phospho-L-serine ⇌ L-serine + phosphate  (intracellular)
   Genes: Slit_2239 or MetaCyc_GH9F_2286_MONOMER

14. L-Serine:glyoxylate aminotransferase, EC 2.6.1.45
   L-serine + glyoxylate ⇌ glycine + 3-hydroxypyruvate  (intracellular)
   Genes: Slit_0824 or Slit_0650

15. 5,10-Methylenetetrahydrofolate:glycine hydroxymethyltransferase, EC 2.1.2.1
   (6R)-5,10-methylenetetrahydrofolate + H2O + glycine ⇌ L-serine + (6S)-5,6,7,8-tetrahydrofolate  (intracellular)
   Genes: Slit_0650 or Slit_2859 or MetaCyc_GH9F_662_MONOMER

16. 5,10-methylenetetrahydromethanopterin:glycine hydroxymethyltransferase, EC 2.1.2.-, 2.1.2.1
   H2O + glycine + 5,10-methylenetetrahydromethanopterin(3-) ⇌ L-serine + 5,6,7,8-tetrahydromethanopterin(3-)  (intracellular)
   Genes: Slit_0650

17. phosphate:oxaloacetate carboxy-lyase (adding phosphate;phosphoenolpyruvate-forming), EC 4.1.1.31
   H(+) + oxaloacetate + phosphate ⇌ CO(2) + H2O + phosphoenolpyruvate  (intracellular)
   Genes: Slit_0266

18. pyruvate:ferredoxin 2-oxidoreductase (CoA-acetylating), EC 1.2.7.-, 1.2.7.1
   H(+) + CO(2) + reduced ferredoxin + acetyl-CoA(4-) ⇌ CoA + oxidized ferredoxin + pyruvate  (intracellular)
   Genes: Slit_2507 or Slit_2746 or Slit_2747 or Slit_2486

19. ATP:pyruvate,water phosphotransferase, EC 2.7.9.2
   H2O + pyruvate + ATP ⇌ 2 H(+) + AMP + phosphoenolpyruvate + phosphate  (intracellular)
   Genes: Slit_2479 or Slit_0017 or MetaCyc_GH9F_2529_MONOMER

20. acetyl-CoA:phosphate acetyltransferase, EC 2.3.1.8
   CoA + acetyl phosphate(2-) ⇌ acetyl-CoA(4-) + phosphate  (intracellular)
   Genes: MetaCyc_GH9F_459_MONOMER

21. Acetate:CoA ligase (AMP-forming), EC 6.2.1.1
   diphosphate(3-) + AMP + acetyl-CoA(4-) ⇌ CoA + acetate + ATP  (intracellular)
   Genes: Slit_1976 or MetaCyc_GH9F_2020_MONOMER

22. ATP:acetate phosphotransferase, EC 2.7.2.1, 2.7.2.15
   acetyl phosphate(2-) + ADP ⇌ acetate + ATP  (intracellular)
   Genes: MetaCyc_GH9F_1473_MONOMER

23. S-(hydroxymethyl)glutathione synthase, EC 4.4.1.22
   formaldehyde + glutathione ⇌ S-(hydroxymethyl)glutathione(1-)  (intracellular)

Genes: Slit_0018, Slit_0992, Slit_1450, MetaCyc_GH9F_18_MONOMER, MetaCyc_GH9F_1471_MONOMER, Slit_1884, MetaCyc_GH9F_1923_MONOMER, Slit_2620, MetaCyc_GH9F_1423_MONOMER, MetaCyc_GH9F_2671_MONOMER, Slit_1358, Slit_0025, MetaCyc_GH9F_1378_MONOMER, MetaCyc_GH9F_25_MONOMER, Slit_1976, MetaCyc_GH9F_2020_MONOMER, Slit_1842, MetaCyc_GH9F_455_MONOMER, Slit_0824, Slit_0650, Slit_2066, MetaCyc_GH9F_2110_MONOMER, Slit_2067, Slit_2537, MetaCyc_GH9F_2111_MONOMER, MetaCyc_GH9F_2587_MONOMER, Slit_2239, MetaCyc_GH9F_2286_MONOMER, Slit_2859, MetaCyc_GH9F_662_MONOMER, Slit_1785, Slit_0266, Slit_2479, Slit_0017, MetaCyc_GH9F_2529_MONOMER, Slit_0713, Slit_2507, Slit_2746, Slit_2747, Slit_2486, MetaCyc_GH9F_459_MONOMER, MetaCyc_GH9F_1473_MONOMER